Reactions with no subsystem in an organism or community that the file does not name
Subsystem of pviv (Chenmengpin/computational-biology), a genome-scale metabolic model of an organism or community that the file does not name. It holds 1 reaction.

1. Htl
   H+ [lysosome] ⇌ H+ [cytosol]